Reactions with no subsystem in Agrobacterium tumefaciens str Cherry 2E 2 2
Subsystem of AGORA2 Agrobacterium tumefaciens str Cherry 2E 2 2, a genome-scale metabolic model of Agrobacterium tumefaciens str Cherry 2E 2 2, version 2.01. It holds 25 reactions and 19 genes.

- ADP [cytosol] + 4 H+ [periplasm] + phosphate [cytosol] → ATP [cytosol] + H2O [cytosol] + 3 H+ [cytosol]. ATP synthase (four protons for one ATP), periplasmatic, no gene assigned.
- 2 Ferrocytochrome C + 2 H+ + 0.5 O2 → 2 Ferricytochrome c + H2O in the cytosol. cytochrome-c oxidase (2 protons) (EC 1.9.3.1), encoded by H009_RS12460 or H009_RS08450 or H009_RS24850 or H009_RS12465 or H009_RS12455 or H009_RS23395 or H009_RS08455 or H009_RS12470 or H009_RS24845 or H009_RS24840 or H009_RS24835 or H009_RS08475.
- 2 Ferrocytochrome C [cytosol] + 6 H+ [cytosol] + 0.5 O2 [cytosol] → 2 Ferricytochrome c [cytosol] + H2O [cytosol] + 4 H+ [periplasm]. cytochrome-c oxidase (H+/e- = 2), periplasmatic, no gene assigned.
- 2 H+ [cytosol] + 0.5 O2 [cytosol] + Ubiquinol-8 [cytosol] → H2O [cytosol] + 2 H+ [periplasm] + Ubiquinone-8 [cytosol]. cytochrome oxidase bd (ubiquinol-8: 2 protons), periplasmatic, no gene assigned.
- Reduced FMN + Isethionic acid + O2 → FMN + glycolaldehyde + H2O + H+ + Sulfite in the cytosol. FMNH2-dependent monooxygenase (EC 1.14.14.5), encoded by H009_RS02290 or H009_RS11760 or H009_RS23840 or H009_RS23870.
- Reduced FMN + methanesulfonate + O2 → formaldehyde + FMN + H2O + H+ + Sulfite in the cytosol. FMNH2-dependent monooxygenase (methanesulfonate) (EC 1.14.14.34, 1.14.14.5, 1.14.14.), encoded by H009_RS02290 or H009_RS23840 or H009_RS11760 or H009_RS23870.
- ethanesulfonate + Reduced FMN + O2 → Acetaldehyde + FMN + H2O + H+ + Sulfite in the cytosol. FMNH2-dependent monooxygenase (ethanesulfonate), encoded by H009_RS02290 or H009_RS11760 or H009_RS23840 or H009_RS23870.
- butanesulfonate + Reduced FMN + O2 → Butanal + FMN + H2O + H+ + Sulfite in the cytosol. FMNH2-dependent monooxygenase (butanesulfonate) (EC 1.14.14.5), encoded by H009_RS23870 or H009_RS23840 or H009_RS11760 or H009_RS02290.
- Reduced FMN + hexanesulfonate + O2 → FMN + H2O + H+ + hexanal + Sulfite in the cytosol. FMN-dependent monooxygenase (hexanesulfonate), encoded by H009_RS23870 or H009_RS23840 or H009_RS11760 or H009_RS02290.
- Reduced FMN + O2 + sulfoacetate → FMN + glyoxylate + H2O + H+ + Sulfite in the cytosol. FMNH2-dependent monooxygenase (sulfoacetate), encoded by H009_RS23840 or H009_RS11760 or H009_RS23870 or H009_RS02290.
- Reduced ferredoxin + NADP+ ⇌ Oxidized ferredoxin + H+ + NADPH in the cytosol. ferredoxin oxidoreductase (EC 1.18.1.2), encoded by H009_RS09495.
- Hydrogen [cytosol] + 2 H+ [cytosol] + Ubiquinone-8 [cytosol] → 2 H+ [periplasm] + Ubiquinol-8 [cytosol]. hydrogenase (ubiquinone-8: 2 protons), periplasmatic, no gene assigned.
- H+ + NADH + Ubiquinone-8 → NAD+ + Ubiquinol-8 in the cytosol. NADH dehydrogenase (ubiquinone-8 ) (EC 1.6.5.3), encoded by H009_RS14500.
- 4.5 H+ [cytosol] + NADH [cytosol] + Ubiquinone-8 [cytosol] → 3.5 H+ [periplasm] + NAD+ [cytosol] + Ubiquinol-8 [cytosol]. NADH dehydrogenase (ubiquinone-8 & 3.5 protons), periplasmatic, no gene assigned.
- 2-Demethylmenaquinone 8 + H+ + NADH → 2-Demethylmenaquinol 8 + NAD+ in the cytosol. NADH dehydrogenase (demethylmenaquinone-8 & 0 protons) (EC 1.6.5.3), encoded by H009_RS14500.
- 2 H+ [cytosol] + Nitrate [cytosol] + Ubiquinol-8 [cytosol] → H2O [cytosol] + 2 H+ [periplasm] + Nitrite [cytosol] + Ubiquinone-8 [cytosol]. Nitrate reductase (Ubiquinol-8), periplasmatic, no gene assigned.
- 5 H+ + 3 NADH + Nitrite → 2 H2O + 3 NAD+ + Ammonium in the cytosol. nitrite Reductase (NADH) (EC 1.7.1.15), encoded by 1281779.3.370_49.peg.
- 5 H+ + 3 NADPH + Nitrite → 2 H2O + 3 NADP+ + Ammonium in the cytosol. Nitrite reductase (NADP) (EC 1.7.1.4), encoded by 1281779.3.370_49.peg.
- Nitrate [periplasm] + Ubiquinol-8 [cytosol] → H2O [periplasm] + Nitrite [periplasm] + Ubiquinone-8 [cytosol]. Respiratory nitrate reductase, periplasmic (Ubiquinol), periplasmatic, no gene assigned.
- 4 H+ [cytosol] + Menaquinol 8 [cytosol] + 0.5 O2 [cytosol] → H2O [cytosol] + 4 H+ [periplasm] + Menaquinone 8 [cytosol]. Cytochrome oxidase, proton pump (Menaquinol), periplasmatic, no gene assigned.
- H+ + Menaquinone 8 + NADH → Menaquinol 8 + NAD+ in the cytosol. NADH dehydrogenase (menaquinone-8 & 0 protons) (EC 1.6.5.3), encoded by H009_RS14500.
- 2 H+ [cytosol] + Menaquinol 8 [cytosol] + 0.5 O2 [cytosol] → H2O [cytosol] + 2 H+ [periplasm] + Menaquinone 8 [cytosol]. cytochrome oxidase bd (menaquinol-8: 2 protons), periplasmatic, no gene assigned.
- 0.0079397 10-Formyltetrahydrofolate + 0.0079397 2-Demethylmenaquinone 8 + 0.0079397 5-Methyltetrahydrofolate + 0.0079397 acyl carrier protein + 0.0018061 Peptidoglycan polymer (n subunits) + 0.0079397 Adenosylcobalamin + 0.26756 L-alanine + 0.0079397 S-Adenosyl-L-methionine + 0.1934 L-arginine + 0.14833 L-asparagine + 0.14833 L-aspartate + 41.2914 ATP + 0.0079397 calcium(2+) + 0.0079397 Chloride + 0.0085871 cardiolipin (tetraoctadecanoyl, n-C18:0) + 0.0085871 cardiolipin (14-methyl-hexadecanoyl, anteiso-C17) + 0.0085871 cardiolipin (15-methyl-hexadecanoyl, iso-C17) + 0.0079397 CoA + 0.0079397 Co2+ + 0.025039 core oligosaccharide lipid A + 0.026124 CTP + 0.0079397 Cu2+ + 0.056954 L-cysteine + 0.010775 dATP + 0.016095 dCTP + 0.016095 dGTP + DNA replication + 0.010775 dTTP + 0.0079397 FAD + 0.0079397 Fe2+ + 0.0079397 Fe3+ + 0.261 L-glutamine + 0.261 L-glutamate + 0.40933 Glycine + 0.0079397 Reduced glutathione + 0.042403 GTP + 41.257 H+ + 0.081948 L-histidine + 0.27043 L-isoleucine + 0.0079397 potassium + 0.02504 KDO(2)-lipid IV(A) with laurate + 0.34746 L-leucine + 0.3237 L-lysine + 0.1135 L-methionine + 0.0079397 magnesium + 0.0079397 Mn2+ + 0.0079397 Menaquinone 8 + 0.0079397 NAD+ + 0.0079397 NADP+ + 0.0085871 phosphatidylethanolamine (dioctadecanoyl, n-C18:0) + 0.0085871 Phosphatidylethanolamine (14-methyl-hexadecanoyl, anteiso-C17) + 0.0085871 Phosphatidylethanolamine (15-methyl-hexadecanoyl, iso-C17) + 0.0085871 Phosphatidylglycerol (dioctadecanoyl, n-C18:0) + 0.0085871 Phosphatidylglycerol (14-methyl-hexadecanoyl, anteiso-C17) + 0.0085871 Phosphatidylglycerol (15-methyl-hexadecanoyl, iso-C17) + 0.17619 L-phenylalanine + 0.0079397 Protoheme + 0.16103 L-proline + Protein biosynthesis + 0.0079397 Putrescine + 0.0079397 Pyridoxal 5-phosphate + 0.0079397 Ubiquinone-8 + 0.0079397 Riboflavin + RNA transcription + 0.21675 L-serine + 0.0079397 Siroheme + 0.0079397 sulfate + 0.0079397 Spermidine + 0.0079397 5,6,7,8-Tetrahydrofolate + 0.0079397 Thiamine diphosphate + 0.18684 L-threonine + 0.054496 L-tryptophan + 0.11104 L-tyrosine + 0.0018061 Undecaprenyl diphosphate + 0.028225 UTP + 0.30772 L-valine + 0.0079397 Zinc → 0.0072242 Peptidoglycan polymer (n-1 subunits) + 41.257 ADP + 0.0079397 apoprotein + Produced biomass + 0.0079397 Cobinamide + 0.0079397 5,6-Dimethylbenzimidazole + 45.354 H2O + 41.2491 phosphate + 0.18489 Diphosphate in the cytosol. bio1, no gene assigned.
- 2 H+ [cytosol] + Menaquinol 8 [cytosol] + Nitrate [cytosol] → H2O [cytosol] + 2 H+ [periplasm] + Menaquinone 8 [cytosol] + Nitrite [cytosol]. Nitrate reductase (Menaquinol-8), periplasmatic, no gene assigned.
- Menaquinol 8 [cytosol] + Nitrate [periplasm] → H2O [periplasm] + Menaquinone 8 [cytosol] + Nitrite [periplasm]. Respiratory nitrate reductase, periplasmic (Menaquinol), periplasmatic, no gene assigned.